One subsystem of AGORA2 Fusobacterium nucleatum subsp polymorphum F0401, a genome-scale metabolic model of Fusobacterium nucleatum subsp polymorphum F0401, version 2.01: 16 reactions and 13 genes.

1. succinate dehyrdogenase, EC 1.3.99.1
   Flavin adenine dinucleotide reduced + Ubiquinone-8 <-> Flavin adenine dinucleotide oxidized + Ubiquinol-8  (cytosol)

2. aconitase (half-reaction A, Citrate hydro-lyase), EC 4.2.1.3
   Citrate <-> cis-Aconitate + Water  (cytosol)
   Genes: unknown gene and HMPREF9369_RS08160

3. aconitase (half-reaction B, Isocitrate hydro-lyase), EC 4.2.1.3
   cis-Aconitate + Water <-> Isocitrate  (cytosol)
   Genes: HMPREF9369_RS08160 and unknown gene

4. isocitrate dehydrogenase NAD, EC 1.1.1.41
   Isocitrate + Nicotinamide adenine dinucleotide <-> 2-Oxoglutarate + Carbon dioxide + Nicotinamide adenine dinucleotide - reduced  (cytosol)
   Genes: 693991.3.1850_8.peg

5. Isocitrate Dehydrogenase (NADP), EC 1.1.1.42
   Isocitrate + Nicotinamide adenine dinucleotide phosphate -> 2-Oxoglutarate + Carbon dioxide + Nicotinamide adenine dinucleotide phosphate - reduced  (cytosol)

6. Citrate Lyase, EC 4.1.3.6
   Citrate -> Acetate + Oxaloacetate  (cytosol)
   Genes: (HMPREF9369_RS10850 or HMPREF9369_RS10015) or (HMPREF9369_RS10855 or HMPREF9369_RS10020) or (HMPREF9369_RS10010 or HMPREF9369_RS10845)

7. citrate synthase, EC 2.3.3.1, 2.3.3.16, 2.3.3.3
   Acetyl-CoA + Water + Oxaloacetate -> Citrate + Coenzyme A + proton  (cytosol)

8. Malate Dehydrogenase, EC 1.1.1.299, 1.1.1.37
   L-malate + Nicotinamide adenine dinucleotide <-> proton + Nicotinamide adenine dinucleotide - reduced + Oxaloacetate  (cytosol)

9. ITP oxaloacetate carboxy lyase adding ITP phosphoenolpyruvate forming, irreversible
   ITP(3-) + Oxaloacetate -> Carbon dioxide + IDP(3-) + Phosphoenolpyruvate  (cytosol)
   Genes: HMPREF9369_RS05640

10. phosphoenolpyruvate carboxykinase, EC 4.1.1.49
   ATP + Oxaloacetate -> ADP + Carbon dioxide + Phosphoenolpyruvate  (cytosol)
   Genes: 693991.3.108_20.peg

11. fumarate reductase, EC 1.3.99.1
   2-Demethylmenaquinol 8 + Fumarate -> 2-Demethylmenaquinone 8 + Succinate  (cytosol)
   Genes: unknown gene and HMPREF9369_RS11605 and unknown genes

12. succinate dehydrogenase, EC 1.3.5.2
   Flavin adenine dinucleotide oxidized + Succinate <-> Flavin adenine dinucleotide reduced + Fumarate  (cytosol)
   Genes: HMPREF9369_RS11605

13. fumarate reductase, EC 1.3.99.1
   Fumarate + Ubiquinol-8 -> Ubiquinone-8 + Succinate  (cytosol)

14. succinate dehydrogenase (irreversible), EC 1.3.5.2
   Ubiquinone-8 + Succinate -> Fumarate + Ubiquinol-8  (cytosol)

15. Fumarase, EC 4.2.1.2
   Fumarate + Water <-> L-malate  (cytosol)

16. malic enzyme (NAD), EC 1.1.1.38
   L-malate + Nicotinamide adenine dinucleotide -> Carbon dioxide + Nicotinamide adenine dinucleotide - reduced + Pyruvate  (cytosol)
   Genes: HMPREF9369_RS05360 or WP_008700159.1

Genes: HMPREF9369_RS08160, HMPREF9369_RS10850, HMPREF9369_RS10015, HMPREF9369_RS10855, HMPREF9369_RS10020, HMPREF9369_RS10010, HMPREF9369_RS10845, HMPREF9369_RS11605, 693991.3.1850_8.peg, HMPREF9369_RS05360, WP_008700159.1, HMPREF9369_RS05640, 693991.3.108_20.peg

Subsystem: Citric acid cycle